NT5019 (franciscozorrilla/melanie_screen_GEMs): Membrane Metabolism
Organism: an organism or community that the file does not name
9 reactions.
The model file names no subsystems; reactions are grouped by the subsystem or pathway that their identifiers have in BiGG, VMH, KEGG or MetaCyc, so a group may be only a fragment of its pathway.

1. FASm220
   3 H+ + (S)-Methylmalonyl-CoA + 2 Nicotinamide adenine dinucleotide phosphate - reduced + Arachidic acid -> CO2 + Coenzyme A + H2O + 2 Nicotinamide adenine dinucleotide phosphate + Methyl behenic acid  (cytosol)

2. FASm240
   3 H+ + (S)-Methylmalonyl-CoA + 2 Nicotinamide adenine dinucleotide phosphate - reduced + Methyl behenic acid -> CO2 + Coenzyme A + H2O + 2 Nicotinamide adenine dinucleotide phosphate + Dimethyl lignoceric acid  (cytosol)

3. FASm260
   3 H+ + (S)-Methylmalonyl-CoA + 2 Nicotinamide adenine dinucleotide phosphate - reduced + Dimethyl lignoceric acid -> CO2 + Coenzyme A + H2O + 2 Nicotinamide adenine dinucleotide phosphate + Tri-methyl hexacosanoate  (cytosol)

4. FASm280
   3 H+ + (S)-Methylmalonyl-CoA + 2 Nicotinamide adenine dinucleotide phosphate - reduced + Tri-methyl hexacosanoate -> CO2 + Coenzyme A + H2O + 2 Nicotinamide adenine dinucleotide phosphate + Tetra-methyl octacosanoate  (cytosol)

5. PDIMAS
   2 H+ + 2 Tetra-methyl octacosanoate + Phthiocerol A -> 2 H2O + Phthiocerol dimycocerosate A (Mtb)  (cytosol)

6. PREPTHS
   14 H+ + 2 Malonyl-CoA + 2 (S)-Methylmalonyl-CoA + 10 Nicotinamide adenine dinucleotide phosphate - reduced + Eicosanoyl-ACP (n-C20:0) -> 2 CO2 + 4 Coenzyme A + 5 H2O + 10 Nicotinamide adenine dinucleotide phosphate + Phthiocerol precursor bound ACP  (cytosol)

7. PREPHACPH
   H2O + Phthiocerol precursor bound ACP -> Acyl carrier protein + H+ + Phthiocerol precursor  (cytosol)

8. PHTHDLS
   H+ + Phthiocerol precursor -> CO2 + Phthiodolone  (cytosol)

9. PHTHS
   S-Adenosyl-L-methionine + Nicotinamide adenine dinucleotide phosphate - reduced + Phthiodolone -> S-Adenosyl-L-homocysteine + Nicotinamide adenine dinucleotide phosphate + Phthiocerol A  (cytosol)